Glycolysis / Gluconeogenesis in Blautia obeum 2789STDY5608838
Subsystem of EMBL GEMs Blautia obeum 2789STDY5608838, a genome-scale metabolic model of Blautia obeum 2789STDY5608838. It holds 21 reactions and 31 genes.
The model file names no subsystems; reactions are grouped by the subsystem or pathway that their identifiers have in BiGG, VMH, KEGG or MetaCyc, so a group may be only a fragment of its pathway.

- Ethanol + NADP+ <-> Acetaldehyde + H+ + NADPH in the cytosol. Alcohol dehydrogenase (ethanol, NADP) (EC 1.1.1.1, 1.1.1.184, 1.1.1.2), encoded by WP_055052432.1.
- D-Glycerate 2-phosphate <-> H2O + Phosphoenolpyruvate in the cytosol. Enolase (EC 4.2.1.11), encoded by WP_008708204.1 or WP_055052826.1 or WP_081017097.1.
- ADP + H+ + Phosphoenolpyruvate -> ATP + Pyruvate in the cytosol. Pyruvate kinase (EC 2.7.1.40), encoded by WP_055052639.1.
- L-Lactate + NAD+ <-> H+ + NADH + Pyruvate in the cytosol. L-lactate dehydrogenase (EC 1.1.1.27), encoded by WP_008703016.1.
- Beta D glucose 6 phosphate <-> D-Fructose 6-phosphate in the cytosol. Glucose 6 phosphate isomerase (EC 5.3.1.9), encoded by WP_008705267.1.
- ATP + D-Fructose 6-phosphate -> ADP + D-Fructose 1,6-bisphosphate + H+ in the cytosol. Phosphofructokinase (EC 2.7.1.11), encoded by WP_020993323.1 or WP_055053377.1 or WP_081017134.1.
- D-Fructose 1,6-bisphosphate <-> Dihydroxyacetone phosphate + Glyceraldehyde 3-phosphate in the cytosol. Fructose-bisphosphate aldolase (EC 4.1.2.13), encoded by WP_055054072.1.
- Dihydroxyacetone phosphate <-> Glyceraldehyde 3-phosphate in the cytosol. Triose-phosphate isomerase (EC 5.3.1.1), encoded by WP_022381027.1.
- Glyceraldehyde 3-phosphate + NAD+ + Phosphate <-> 3-Phospho-D-glyceroyl phosphate + H+ + NADH in the cytosol. Glyceraldehyde-3-phosphate dehydrogenase (EC 1.2.1.59), encoded by WP_008704062.1.
- 3-Phospho-D-glycerate + ATP <-> 3-Phospho-D-glyceroyl phosphate + ADP in the cytosol. Phosphoglycerate kinase (EC 2.7.2.3), encoded by WP_055052483.1.
- D-Fructose 1,6-bisphosphate + H2O -> D-Fructose 6-phosphate + Phosphate in the cytosol. Fructose-bisphosphatase (EC 3.1.3.11), encoded by WP_008705714.1.
- D-Fructose 6-phosphate + Diphosphate -> D-Fructose 1,6-bisphosphate + H+ + Phosphate in the cytosol. Phosphofructokinase (ppi-dependent (EC 2.7.1.90), encoded by WP_081017134.1.
- D-Glucose 6-phosphate <-> D-Fructose 6-phosphate in the cytosol. Glucose-6-phosphate isomerase (EC 5.3.1.9), encoded by WP_008705267.1.
- D-Glycerate 2-phosphate <-> 3-Phospho-D-glycerate in the cytosol. Phosphoglycerate mutase (EC 5.4.2.12), encoded by WP_008704048.1 or WP_008705469.1 or WP_022381051.1 or WP_055052421.1.
- D-Glucose 6-phosphate + H2O -> D-Glucose + Phosphate in the cytosol. Glucose-6-phosphate phosphatase (EC 3.1.3.9), encoded by WP_020993369.1.
- ATP + D-Glucose -> ADP + D-Glucose 6-phosphate + H+ in the cytosol. Hexokinase (D-glucose:ATP) (EC 2.7.1.2), encoded by WP_022379920.1 or WP_025577858.1.
- Glycogen -> Branching glycogen in the cytosol. 1,4-alpha-glucan branching enzyme (glycogen -> bglycogen) (EC 2.4.1.18), encoded by WP_008707711.1.
- Branching glycogen + Phosphate -> D-Glucose 1-phosphate in the cytosol. Glycogen phosphorylase (EC 2.4.1.1), encoded by WP_008707059.1 or WP_055053570.1.
- ATP + D-Glucose 1-phosphate + H+ -> ADPglucose + Diphosphate in the cytosol. Glucose-1-phosphate adenylyltransferase (EC 2.7.7.27), encoded by WP_008706942.1 or WP_008706943.1 or WP_055054126.1.
- ADPglucose -> ADP + Glycogen + H+ in the cytosol. Glycogen synthase (ADPGlc) (EC 2.4.1.21), encoded by WP_008704084.1 or WP_055052902.1 or WP_055052965.1.
- Glycogen + Phosphate -> D-Glucose 1-phosphate in the cytosol. Glycogen phosphorylase, encoded by WP_008707059.1 or WP_008707711.1 or WP_055053570.1.